Glutamate metabolism in Roseomonas cervicalis ATCC 49957
Subsystem of EMBL GEMs Roseomonas cervicalis ATCC 49957, a genome-scale metabolic model of Roseomonas cervicalis ATCC 49957. It holds 4 reactions and 4 genes.
The model file names no subsystems; reactions are grouped by the subsystem or pathway that their identifiers have in BiGG, VMH, KEGG or MetaCyc, so a group may be only a fragment of its pathway.

reaction | equation | compartment | EC | gene rule | PMID
GLUNpp: Glutaminase | L-Glutamine + H2O => L-Glutamate + Ammonium | periplasm | 6.3.5.5 | WP_007003051.1 | -
GLNS: Glutamine synthetase | ATP + L-Glutamate + Ammonium => ADP + L-Glutamine + H+ + Phosphate | cytosol | 6.3.1.2 | WP_007002534.1 | -
GLUN: Glutaminase | L-Glutamine + H2O => L-Glutamate + Ammonium | cytosol | 6.3.5.5 | WP_007003051.1 | -
GLUSy: Glutamate synthase (NADPH) | 2-Oxoglutarate + L-Glutamine + H+ + Nicotinamide adenine dinucleotide phosphate - reduced => 2 L-Glutamate + Nicotinamide adenine dinucleotide phosphate | cytosol | 1.4.1.13 | WP_007002938.1 and WP_007002940.1 | -

Genes: WP_007002534.1, WP_007003051.1, WP_007002938.1, WP_007002940.1